One subsystem of Prevotella melaninogenica ATCC 25845 (cgj-tang/MAMBO_MCMC_run), a genome-scale metabolic model of Prevotella melaninogenica ATCC 25845: 40 reactions and 15 genes.
The model file names no subsystems; reactions are grouped by the subsystem or pathway that their identifiers have in BiGG, VMH, KEGG or MetaCyc, so a group may be only a fragment of its pathway.

1. Adenosylcobalamin transport via ABC system
   Adenosylcobalamin [extracellular] + ATP [cytosol] + H2O [cytosol] -> Adenosylcobalamin [cytosol] + ADP [cytosol] + H+ [cytosol] + phosphate [cytosol]
   Genes: g.2241.peg.334 [g37] and Unknown [g7] and g.2241.peg.692 [g38]

2. L-aspartate reversible transport via proton symport
   L-aspartate(1-) [extracellular] + H+ [extracellular] <-> L-aspartate(1-) [cytosol] + H+ [cytosol]

3. Cob(II)alamin transport via ABC system
   ATP [cytosol] + Cob(II)alamin [extracellular] + H2O [cytosol] -> ADP [cytosol] + Cob(II)alamin [cytosol] + H+ [cytosol] + phosphate [cytosol]
   Genes: g.2241.peg.334 [g37] and Unknown [g7] and g.2241.peg.692 [g38]

4. cadmium transport out via ABC system, EC 3.6.3.3, 3.6.3.46
   ATP [cytosol] + Cadmium [cytosol] + H2O [cytosol] -> ADP [cytosol] + Cadmium [extracellular] + H+ [cytosol] + phosphate [cytosol]
   Genes: g.2241.peg.1363 [g90] or g.2241.peg.794 [g91]

5. cobalt transport in/out via permease (no H+)
   Co2+ [cytosol] <-> Co2+ [extracellular]
   Genes: Unknown [g7]

6. chromate transport out via proton antiport
   chromate [cytosol] + H+ [extracellular] <-> chromate [extracellular] + H+ [cytosol]
   Genes: g.2241.peg.1069 [g105] or g.2241.peg.1583 [g106]

7. cytosine transport in via proton symport
   cytosine [extracellular] + H+ [extracellular] -> cytosine [cytosol] + H+ [cytosol]

8. iron (II) transport via ABC system
   ATP [cytosol] + Fe2+ [extracellular] + H2O [cytosol] -> ADP [cytosol] + Fe2+ [cytosol] + H+ [cytosol] + phosphate [cytosol]
   Genes: g.2241.peg.1075 [g172]

9. iron (III) transport via ABC system, EC 3.6.3.30
   ATP [cytosol] + Fe3+ [extracellular] + H2O [cytosol] -> ADP [cytosol] + Fe3+ [cytosol] + H+ [cytosol] + phosphate [cytosol]
   Genes: Unknown [g7]

10. D-glucose transport via ABC system, EC 3.6.3.17
   ATP [cytosol] + D-glucose [extracellular] + H2O [cytosol] -> ADP [cytosol] + D-glucose [cytosol] + H+ [cytosol] + phosphate [cytosol]

11. Heme transport via ABC system, EC 3.6.3.41
   ATP [cytosol] + H2O [cytosol] + Protoheme [extracellular] -> ADP [cytosol] + H+ [cytosol] + Protoheme [cytosol] + phosphate [cytosol]
   Genes: Unknown [g7]

12. L-histidine reversible transport via proton symport
   H+ [extracellular] + L-histidine [extracellular] <-> H+ [cytosol] + L-histidine [cytosol]
   Genes: Unknown [g7]

13. L-isoleucine reversible transport via proton symport
   H+ [extracellular] + L-isoleucine [extracellular] <-> H+ [cytosol] + L-isoleucine [cytosol]
   Genes: Unknown [g7]

14. inosine transport in via proton symport, reversible
   H+ [extracellular] + Inosine [extracellular] <-> H+ [cytosol] + Inosine [cytosol]
   Genes: g.2241.peg.482 [g35]

15. lactose transport via ABC system (import)
   ATP [cytosol] + H2O [cytosol] + Lactose [extracellular] -> ADP [cytosol] + H+ [cytosol] + Lactose [cytosol] + phosphate [cytosol]

16. L-leucine reversible transport via proton symport
   H+ [extracellular] + L-leucine [extracellular] <-> H+ [cytosol] + L-leucine [cytosol]

17. L-lysine transport out via proton antiport reversible
   H+ [extracellular] + L-lysinium(1+) [cytosol] <-> H+ [cytosol] + L-lysinium(1+) [extracellular]
   Genes: g.2241.peg.2304 [g262]

18. maltose transport via ABC system, EC 3.6.3.19
   ATP [cytosol] + H2O [cytosol] + Maltose [extracellular] -> ADP [cytosol] + H+ [cytosol] + Maltose [cytosol] + phosphate [cytosol]

19. mannose transport via ABC transporter
   ATP [cytosol] + H2O [cytosol] + D-Mannose [extracellular] -> ADP [cytosol] + H+ [cytosol] + D-Mannose [cytosol] + phosphate [cytosol]

20. magnesium transport via ABC system, EC 3.6.3.2
   ATP [cytosol] + H2O [cytosol] + magnesium [extracellular] -> ADP [cytosol] + H+ [cytosol] + magnesium [cytosol] + phosphate [cytosol]
   Genes: Unknown [g7]

21. manganese transport in via proton symport
   H+ [extracellular] + Mn2+ [extracellular] -> H+ [cytosol] + Mn2+ [cytosol]
   Genes: g.2241.peg.497 [g284]

22. Octadecanoate transport via proton symport
   H+ [extracellular] + octadecanoate (n-C18:0) [extracellular] -> H+ [cytosol] + octadecanoate (n-C18:0) [cytosol]
   Genes: Unknown [g7]

23. L-phenylalanine reversible transport via proton symport
   H+ [extracellular] + L-phenylalanine [extracellular] <-> H+ [cytosol] + L-phenylalanine [cytosol]
   Genes: Unknown [g7]

24. phosphate transport via ABC system, EC 3.6.3.27
   ATP [cytosol] + H2O [cytosol] + phosphate [extracellular] -> ADP [cytosol] + H+ [cytosol] + 2 phosphate [cytosol]

25. phosphate transport in/out via three Na+ symporter
   3 Sodium [extracellular] + phosphate [extracellular] <-> 3 Sodium [cytosol] + phosphate [cytosol]
   Genes: g.2241.peg.441 [g345]

26. propionate transporter, irreversible
   propionate [cytosol] -> propionate [extracellular]

27. L-serine reversible transport via proton symport
   H+ [extracellular] + L-serine [extracellular] <-> H+ [cytosol] + L-serine [cytosol]

28. sulfate transport in via proton symport
   H+ [extracellular] + sulfate [extracellular] <-> H+ [cytosol] + sulfate [cytosol]
   Genes: Unknown [g7]

29. spermidine transport via ABC system, EC 3.6.3.31
   ATP [cytosol] + H2O [cytosol] + Spermidine [extracellular] -> ADP [cytosol] + H+ [cytosol] + phosphate [cytosol] + Spermidine [cytosol]
   Genes: Unknown [g7]

30. L-threonine reversible transport via proton symport
   H+ [extracellular] + L-threonine [extracellular] <-> H+ [cytosol] + L-threonine [cytosol]

31. L-tryptophan reversible transport via proton symport
   H+ [extracellular] + L-tryptophan [extracellular] <-> H+ [cytosol] + L-tryptophan [cytosol]
   Genes: Unknown [g7]

32. thiosulfate transport via ABC system, EC 3.6.3.25
   ATP [cytosol] + H2O [cytosol] + thiosulfate(2-) [extracellular] -> ADP [cytosol] + H+ [cytosol] + phosphate [cytosol] + thiosulfate(2-) [cytosol]
   Genes: Unknown [g7]

33. Tetradecanoate transport via proton symport
   H+ [extracellular] + tetradecanoate (n-C14:0) [extracellular] -> H+ [cytosol] + tetradecanoate (n-C14:0) [cytosol]
   Genes: Unknown [g7]

34. L-tyrosine reversible transport via proton symport
   H+ [extracellular] + L-tyrosine [extracellular] <-> H+ [cytosol] + L-tyrosine [cytosol]
   Genes: Unknown [g7]

35. uracil transport in via proton symport
   H+ [extracellular] + uracil [extracellular] -> H+ [cytosol] + uracil [cytosol]
   Genes: g.2241.peg.209 [g423]

36. L-valine reversible transport via proton symport
   H+ [extracellular] + L-valine [extracellular] <-> H+ [cytosol] + L-valine [cytosol]
   Genes: Unknown [g7]

37. xanthine transport in via proton symport
   H+ [extracellular] + Xanthine [extracellular] -> H+ [cytosol] + Xanthine [cytosol]
   Genes: g.2241.peg.1103 [g426]

38. Zinc transport out via antiport
   H+ [extracellular] + potassium [extracellular] + Zinc [cytosol] <-> H+ [cytosol] + potassium [cytosol] + Zinc [extracellular]
   Genes: g.2241.peg.746 [g92]

39. Copper transport via ABC system, EC 3.6.3.4
   ATP [cytosol] + Cu2+ [extracellular] + H2O [cytosol] -> ADP [cytosol] + Cu2+ [cytosol] + H+ [cytosol] + phosphate [cytosol]
   Genes: g.2241.peg.794 [g91] or g.2241.peg.1363 [g90]

40. Copper export via ATPase, EC 3.6.3, 3.6.3.4
   ATP [cytosol] + Cu2+ [cytosol] + H2O [cytosol] -> ADP [cytosol] + Cu2+ [extracellular] + H+ [cytosol] + phosphate [cytosol]
   Genes: g.2241.peg.1363 [g90] or g.2241.peg.794 [g91]

Genes: g.2241.peg.334, Unknown, g.2241.peg.692, g.2241.peg.1363, g.2241.peg.794, g.2241.peg.1069, g.2241.peg.1583, g.2241.peg.1075, g.2241.peg.482, g.2241.peg.2304, g.2241.peg.497, g.2241.peg.441, g.2241.peg.209, g.2241.peg.1103, g.2241.peg.746

Subsystem: Transport